Organism: Homo sapiens

Associated metabolites
TG(16:0/20:4(5Z,8Z,11Z,14Z)/18:0); TG(16:0/20:4(5Z,8Z,11Z,14Z)/20:0); TG(16:0/20:4(5Z,8Z,11Z,14Z)/22:0); TG(16:0/20:4(5Z,8Z,11Z,14Z)/24:0); TG(16:0/20:4(5Z,8Z,11Z,14Z)/14:1(9Z)); TG(16:0/20:4(5Z,8Z,11Z,14Z)/16:1(9Z)); TG(16:0/20:4(5Z,8Z,11Z,14Z)/18:1(11Z)); TG(16:0/20:4(5Z,8Z,11Z,14Z)/18:1(9Z)); TG(16:0/20:4(5Z,8Z,11Z,14Z)/20:1(11Z)); TG(16:0/20:4(5Z,8Z,11Z,14Z)/20:3(5Z,8Z,11Z)); TG(16:0/20:4(5Z,8Z,11Z,14Z)/22:1(13Z)); TG(16:0/20:4(5Z,8Z,11Z,14Z)/24:1(15Z)); TG(16:0/20:4(5Z,8Z,11Z,14Z)/18:2(9Z,12Z)); TG(16:0/20:4(5Z,8Z,11Z,14Z)/18:3(6Z,9Z,12Z)); TG(16:0/20:4(5Z,8Z,11Z,14Z)/20:2n6); TG(16:0/20:4(5Z,8Z,11Z,14Z)/20:3n6); TG(16:0/20:4(5Z,8Z,11Z,14Z)/22:2(13Z,16Z)); TG(16:0/20:4(5Z,8Z,11Z,14Z)/22:4(7Z,10Z,13Z,16Z)); TG(16:0/20:4(5Z,8Z,11Z,14Z)/22:5(4Z,7Z,10Z,13Z,16Z)); TG(16:0/20:4(5Z,8Z,11Z,14Z)/18:3(9Z,12Z,15Z)); TG(16:0/20:4(5Z,8Z,11Z,14Z)/18:4(6Z,9Z,12Z,15Z)); TG(16:0/20:4(5Z,8Z,11Z,14Z)/20:4(8Z,11Z,14Z,17Z)); TG(16:0/20:4(5Z,8Z,11Z,14Z)/20:5(5Z,8Z,11Z,14Z,17Z)); TG(16:0/20:4(5Z,8Z,11Z,14Z)/22:5(7Z,10Z,13Z,16Z,19Z)); TG(16:0/20:4(5Z,8Z,11Z,14Z)/22:6(4Z,7Z,10Z,13Z,16Z,19Z)); TG(16:0/20:4(5Z,8Z,11Z,14Z)/O-18:0); TG(16:0/22:2(13Z,16Z)/16:0); TG(16:0/22:2(13Z,16Z)/18:0); TG(16:0/22:2(13Z,16Z)/20:0); TG(16:0/22:2(13Z,16Z)/22:0); TG(16:0/22:2(13Z,16Z)/24:0); TG(16:0/22:2(13Z,16Z)/14:1(9Z)); TG(16:0/22:2(13Z,16Z)/16:1(9Z)); TG(16:0/22:2(13Z,16Z)/18:1(11Z)); TG(16:0/22:2(13Z,16Z)/18:1(9Z)); TG(16:0/22:2(13Z,16Z)/20:1(11Z)); TG(16:0/22:2(13Z,16Z)/20:3(5Z,8Z,11Z)); TG(16:0/22:2(13Z,16Z)/22:1(13Z)); TG(16:0/22:2(13Z,16Z)/24:1(15Z)); TG(16:0/22:2(13Z,16Z)/18:2(9Z,12Z)); TG(16:0/22:2(13Z,16Z)/18:3(6Z,9Z,12Z)); TG(16:0/22:2(13Z,16Z)/20:2n6); TG(16:0/22:2(13Z,16Z)/20:3n6); TG(16:0/22:2(13Z,16Z)/20:4(5Z,8Z,11Z,14Z)); TG(16:0/22:2(13Z,16Z)/22:2(13Z,16Z)); TG(16:0/22:2(13Z,16Z)/22:4(7Z,10Z,13Z,16Z)); TG(16:0/22:2(13Z,16Z)/22:5(4Z,7Z,10Z,13Z,16Z)); TG(16:0/22:2(13Z,16Z)/18:3(9Z,12Z,15Z)); TG(16:0/22:2(13Z,16Z)/18:4(6Z,9Z,12Z,15Z)); TG(16:0/22:2(13Z,16Z)/20:4(8Z,11Z,14Z,17Z)); TG(16:0/22:2(13Z,16Z)/20:5(5Z,8Z,11Z,14Z,17Z)); TG(16:0/22:2(13Z,16Z)/22:5(7Z,10Z,13Z,16Z,19Z)); TG(16:0/22:2(13Z,16Z)/22:6(4Z,7Z,10Z,13Z,16Z,19Z)); TG(16:0/22:2(13Z,16Z)/O-18:0); TG(16:0/22:4(7Z,10Z,13Z,16Z)/16:0); TG(16:0/22:4(7Z,10Z,13Z,16Z)/18:0); TG(16:0/22:4(7Z,10Z,13Z,16Z)/20:0); TG(16:0/22:4(7Z,10Z,13Z,16Z)/22:0); TG(16:0/22:4(7Z,10Z,13Z,16Z)/24:0); TG(16:0/22:4(7Z,10Z,13Z,16Z)/14:1(9Z)); TG(16:0/22:4(7Z,10Z,13Z,16Z)/16:1(9Z)); TG(16:0/22:4(7Z,10Z,13Z,16Z)/18:1(11Z)); TG(16:0/22:4(7Z,10Z,13Z,16Z)/18:1(9Z)); TG(16:0/22:4(7Z,10Z,13Z,16Z)/20:1(11Z)); TG(16:0/22:4(7Z,10Z,13Z,16Z)/20:3(5Z,8Z,11Z)); TG(16:0/22:4(7Z,10Z,13Z,16Z)/22:1(13Z)); TG(16:0/22:4(7Z,10Z,13Z,16Z)/24:1(15Z)); TG(16:0/22:4(7Z,10Z,13Z,16Z)/18:2(9Z,12Z)); TG(16:0/22:4(7Z,10Z,13Z,16Z)/18:3(6Z,9Z,12Z)); TG(16:0/22:4(7Z,10Z,13Z,16Z)/20:2n6); TG(16:0/22:4(7Z,10Z,13Z,16Z)/20:3n6); TG(16:0/22:4(7Z,10Z,13Z,16Z)/20:4(5Z,8Z,11Z,14Z)); TG(16:0/22:4(7Z,10Z,13Z,16Z)/22:2(13Z,16Z)); TG(16:0/22:4(7Z,10Z,13Z,16Z)/22:4(7Z,10Z,13Z,16Z)); TG(16:0/22:4(7Z,10Z,13Z,16Z)/22:5(4Z,7Z,10Z,13Z,16Z)); TG(16:0/22:4(7Z,10Z,13Z,16Z)/18:3(9Z,12Z,15Z)); TG(16:0/22:4(7Z,10Z,13Z,16Z)/18:4(6Z,9Z,12Z,15Z)); TG(16:0/22:4(7Z,10Z,13Z,16Z)/20:4(8Z,11Z,14Z,17Z)); TG(16:0/22:4(7Z,10Z,13Z,16Z)/20:5(5Z,8Z,11Z,14Z,17Z)); TG(16:0/22:4(7Z,10Z,13Z,16Z)/22:5(7Z,10Z,13Z,16Z,19Z)); TG(16:0/22:4(7Z,10Z,13Z,16Z)/22:6(4Z,7Z,10Z,13Z,16Z,19Z)); TG(16:0/22:4(7Z,10Z,13Z,16Z)/O-18:0); TG(16:0/22:5(4Z,7Z,10Z,13Z,16Z)/16:0); TG(16:0/22:5(4Z,7Z,10Z,13Z,16Z)/18:0); TG(16:0/22:5(4Z,7Z,10Z,13Z,16Z)/20:0); TG(16:0/22:5(4Z,7Z,10Z,13Z,16Z)/22:0); TG(16:0/22:5(4Z,7Z,10Z,13Z,16Z)/24:0); TG(16:0/22:5(4Z,7Z,10Z,13Z,16Z)/14:1(9Z)); TG(16:0/22:5(4Z,7Z,10Z,13Z,16Z)/16:1(9Z)); TG(16:0/22:5(4Z,7Z,10Z,13Z,16Z)/18:1(11Z)); TG(16:0/22:5(4Z,7Z,10Z,13Z,16Z)/18:1(9Z)); TG(16:0/22:5(4Z,7Z,10Z,13Z,16Z)/20:1(11Z)); TG(16:0/22:5(4Z,7Z,10Z,13Z,16Z)/20:3(5Z,8Z,11Z)); TG(16:0/22:5(4Z,7Z,10Z,13Z,16Z)/22:1(13Z)); TG(16:0/22:5(4Z,7Z,10Z,13Z,16Z)/24:1(15Z)); TG(16:0/22:5(4Z,7Z,10Z,13Z,16Z)/18:2(9Z,12Z)); TG(16:0/22:5(4Z,7Z,10Z,13Z,16Z)/18:3(6Z,9Z,12Z)); TG(16:0/22:5(4Z,7Z,10Z,13Z,16Z)/20:2n6); TG(16:0/22:5(4Z,7Z,10Z,13Z,16Z)/20:3n6); TG(16:0/22:5(4Z,7Z,10Z,13Z,16Z)/20:4(5Z,8Z,11Z,14Z)); TG(16:0/22:5(4Z,7Z,10Z,13Z,16Z)/22:2(13Z,16Z)); TG(16:0/22:5(4Z,7Z,10Z,13Z,16Z)/22:4(7Z,10Z,13Z,16Z)); TG(16:0/22:5(4Z,7Z,10Z,13Z,16Z)/22:5(4Z,7Z,10Z,13Z,16Z)); TG(16:0/22:5(4Z,7Z,10Z,13Z,16Z)/18:3(9Z,12Z,15Z)); TG(16:0/22:5(4Z,7Z,10Z,13Z,16Z)/18:4(6Z,9Z,12Z,15Z)); TG(16:0/22:5(4Z,7Z,10Z,13Z,16Z)/20:4(8Z,11Z,14Z,17Z)); TG(16:0/22:5(4Z,7Z,10Z,13Z,16Z)/20:5(5Z,8Z,11Z,14Z,17Z)); TG(16:0/22:5(4Z,7Z,10Z,13Z,16Z)/22:5(7Z,10Z,13Z,16Z,19Z)); TG(16:0/22:5(4Z,7Z,10Z,13Z,16Z)/22:6(4Z,7Z,10Z,13Z,16Z,19Z)); TG(16:0/22:5(4Z,7Z,10Z,13Z,16Z)/O-18:0); TG(16:0/18:3(9Z,12Z,15Z)/16:0); TG(16:0/18:3(9Z,12Z,15Z)/18:0); TG(16:0/18:3(9Z,12Z,15Z)/20:0); TG(16:0/18:3(9Z,12Z,15Z)/22:0); TG(16:0/18:3(9Z,12Z,15Z)/24:0); TG(16:0/18:3(9Z,12Z,15Z)/14:1(9Z)); TG(16:0/18:3(9Z,12Z,15Z)/16:1(9Z)); TG(16:0/18:3(9Z,12Z,15Z)/18:1(11Z)); TG(16:0/18:3(9Z,12Z,15Z)/18:1(9Z)); TG(16:0/18:3(9Z,12Z,15Z)/20:1(11Z)); TG(16:0/18:3(9Z,12Z,15Z)/20:3(5Z,8Z,11Z)); TG(16:0/18:3(9Z,12Z,15Z)/22:1(13Z)); TG(16:0/18:3(9Z,12Z,15Z)/24:1(15Z)); TG(16:0/18:3(9Z,12Z,15Z)/18:2(9Z,12Z)); TG(16:0/18:3(9Z,12Z,15Z)/18:3(6Z,9Z,12Z)); TG(16:0/18:3(9Z,12Z,15Z)/20:2n6); TG(16:0/18:3(9Z,12Z,15Z)/20:3n6); TG(16:0/18:3(9Z,12Z,15Z)/20:4(5Z,8Z,11Z,14Z)); TG(16:0/18:3(9Z,12Z,15Z)/22:2(13Z,16Z)); TG(16:0/18:3(9Z,12Z,15Z)/22:4(7Z,10Z,13Z,16Z)); TG(16:0/18:3(9Z,12Z,15Z)/22:5(4Z,7Z,10Z,13Z,16Z)); TG(16:0/18:3(9Z,12Z,15Z)/18:3(9Z,12Z,15Z)); TG(16:0/18:3(9Z,12Z,15Z)/18:4(6Z,9Z,12Z,15Z)); TG(16:0/18:3(9Z,12Z,15Z)/20:4(8Z,11Z,14Z,17Z)); TG(16:0/18:3(9Z,12Z,15Z)/20:5(5Z,8Z,11Z,14Z,17Z)); TG(16:0/18:3(9Z,12Z,15Z)/22:5(7Z,10Z,13Z,16Z,19Z)); TG(16:0/18:3(9Z,12Z,15Z)/22:6(4Z,7Z,10Z,13Z,16Z,19Z)); TG(16:0/18:3(9Z,12Z,15Z)/O-18:0); TG(16:0/18:4(6Z,9Z,12Z,15Z)/16:0); TG(16:0/18:4(6Z,9Z,12Z,15Z)/18:0); TG(16:0/18:4(6Z,9Z,12Z,15Z)/20:0); TG(16:0/18:4(6Z,9Z,12Z,15Z)/22:0); TG(16:0/18:4(6Z,9Z,12Z,15Z)/24:0); TG(16:0/18:4(6Z,9Z,12Z,15Z)/14:1(9Z)); TG(16:0/18:4(6Z,9Z,12Z,15Z)/16:1(9Z)); TG(16:0/18:4(6Z,9Z,12Z,15Z)/18:1(11Z)); TG(16:0/18:4(6Z,9Z,12Z,15Z)/18:1(9Z)); TG(16:0/18:4(6Z,9Z,12Z,15Z)/20:1(11Z)); TG(16:0/18:4(6Z,9Z,12Z,15Z)/20:3(5Z,8Z,11Z)); TG(16:0/18:4(6Z,9Z,12Z,15Z)/22:1(13Z)); TG(16:0/18:4(6Z,9Z,12Z,15Z)/24:1(15Z)); TG(16:0/18:4(6Z,9Z,12Z,15Z)/18:2(9Z,12Z)); TG(16:0/18:4(6Z,9Z,12Z,15Z)/18:3(6Z,9Z,12Z)); TG(16:0/18:4(6Z,9Z,12Z,15Z)/20:2n6); TG(16:0/18:4(6Z,9Z,12Z,15Z)/20:3n6); TG(16:0/18:4(6Z,9Z,12Z,15Z)/20:4(5Z,8Z,11Z,14Z)); TG(16:0/18:4(6Z,9Z,12Z,15Z)/22:2(13Z,16Z)); TG(16:0/18:4(6Z,9Z,12Z,15Z)/22:4(7Z,10Z,13Z,16Z)); TG(16:0/18:4(6Z,9Z,12Z,15Z)/22:5(4Z,7Z,10Z,13Z,16Z)); TG(16:0/18:4(6Z,9Z,12Z,15Z)/18:3(9Z,12Z,15Z)); TG(16:0/18:4(6Z,9Z,12Z,15Z)/18:4(6Z,9Z,12Z,15Z)); TG(16:0/18:4(6Z,9Z,12Z,15Z)/20:4(8Z,11Z,14Z,17Z)); TG(16:0/18:4(6Z,9Z,12Z,15Z)/20:5(5Z,8Z,11Z,14Z,17Z)); TG(16:0/18:4(6Z,9Z,12Z,15Z)/22:5(7Z,10Z,13Z,16Z,19Z)); TG(16:0/18:4(6Z,9Z,12Z,15Z)/22:6(4Z,7Z,10Z,13Z,16Z,19Z)); TG(16:0/18:4(6Z,9Z,12Z,15Z)/O-18:0); TG(16:0/20:4(8Z,11Z,14Z,17Z)/16:0); TG(16:0/20:4(8Z,11Z,14Z,17Z)/18:0); TG(16:0/20:4(8Z,11Z,14Z,17Z)/20:0); TG(16:0/20:4(8Z,11Z,14Z,17Z)/22:0); TG(16:0/20:4(8Z,11Z,14Z,17Z)/24:0); TG(16:0/20:4(8Z,11Z,14Z,17Z)/14:1(9Z)); TG(16:0/20:4(8Z,11Z,14Z,17Z)/16:1(9Z)); TG(16:0/20:4(8Z,11Z,14Z,17Z)/18:1(11Z)); TG(16:0/20:4(8Z,11Z,14Z,17Z)/18:1(9Z)); TG(16:0/20:4(8Z,11Z,14Z,17Z)/20:1(11Z)); TG(16:0/20:4(8Z,11Z,14Z,17Z)/20:3(5Z,8Z,11Z)); TG(16:0/20:4(8Z,11Z,14Z,17Z)/22:1(13Z)); TG(16:0/20:4(8Z,11Z,14Z,17Z)/24:1(15Z)); TG(16:0/20:4(8Z,11Z,14Z,17Z)/18:2(9Z,12Z)); TG(16:0/20:4(8Z,11Z,14Z,17Z)/18:3(6Z,9Z,12Z)); TG(16:0/20:4(8Z,11Z,14Z,17Z)/20:2n6); TG(16:0/20:4(8Z,11Z,14Z,17Z)/20:3n6); TG(16:0/20:4(8Z,11Z,14Z,17Z)/20:4(5Z,8Z,11Z,14Z)); TG(16:0/20:4(8Z,11Z,14Z,17Z)/22:2(13Z,16Z)); TG(16:0/20:4(8Z,11Z,14Z,17Z)/22:4(7Z,10Z,13Z,16Z)); TG(16:0/20:4(8Z,11Z,14Z,17Z)/22:5(4Z,7Z,10Z,13Z,16Z)); TG(16:0/20:4(8Z,11Z,14Z,17Z)/18:3(9Z,12Z,15Z)); TG(16:0/20:4(8Z,11Z,14Z,17Z)/18:4(6Z,9Z,12Z,15Z)); TG(16:0/20:4(8Z,11Z,14Z,17Z)/20:4(8Z,11Z,14Z,17Z)); TG(16:0/20:4(8Z,11Z,14Z,17Z)/20:5(5Z,8Z,11Z,14Z,17Z)); TG(16:0/20:4(8Z,11Z,14Z,17Z)/22:5(7Z,10Z,13Z,16Z,19Z)); TG(16:0/20:4(8Z,11Z,14Z,17Z)/22:6(4Z,7Z,10Z,13Z,16Z,19Z)); TG(16:0/20:4(8Z,11Z,14Z,17Z)/O-18:0); TG(16:0/20:5(5Z,8Z,11Z,14Z,17Z)/16:0); TG(16:0/20:5(5Z,8Z,11Z,14Z,17Z)/18:0); TG(16:0/20:5(5Z,8Z,11Z,14Z,17Z)/20:0); TG(16:0/20:5(5Z,8Z,11Z,14Z,17Z)/22:0); TG(16:0/20:5(5Z,8Z,11Z,14Z,17Z)/24:0); TG(16:0/20:5(5Z,8Z,11Z,14Z,17Z)/14:1(9Z)); TG(16:0/20:5(5Z,8Z,11Z,14Z,17Z)/16:1(9Z)); TG(16:0/20:5(5Z,8Z,11Z,14Z,17Z)/18:1(11Z)); TG(16:0/20:5(5Z,8Z,11Z,14Z,17Z)/18:1(9Z)); TG(16:0/20:5(5Z,8Z,11Z,14Z,17Z)/20:1(11Z)); TG(16:0/20:5(5Z,8Z,11Z,14Z,17Z)/20:3(5Z,8Z,11Z)); TG(16:0/20:5(5Z,8Z,11Z,14Z,17Z)/22:1(13Z)); TG(16:0/20:5(5Z,8Z,11Z,14Z,17Z)/24:1(15Z)); TG(16:0/20:5(5Z,8Z,11Z,14Z,17Z)/18:2(9Z,12Z)); TG(16:0/20:5(5Z,8Z,11Z,14Z,17Z)/18:3(6Z,9Z,12Z)); TG(16:0/20:5(5Z,8Z,11Z,14Z,17Z)/20:2n6); TG(16:0/20:5(5Z,8Z,11Z,14Z,17Z)/20:3n6); TG(16:0/20:5(5Z,8Z,11Z,14Z,17Z)/20:4(5Z,8Z,11Z,14Z)); TG(16:0/20:5(5Z,8Z,11Z,14Z,17Z)/22:2(13Z,16Z)); TG(16:0/20:5(5Z,8Z,11Z,14Z,17Z)/22:4(7Z,10Z,13Z,16Z)); TG(16:0/20:5(5Z,8Z,11Z,14Z,17Z)/22:5(4Z,7Z,10Z,13Z,16Z)); TG(16:0/20:5(5Z,8Z,11Z,14Z,17Z)/18:3(9Z,12Z,15Z)); TG(16:0/20:5(5Z,8Z,11Z,14Z,17Z)/18:4(6Z,9Z,12Z,15Z)); TG(16:0/20:5(5Z,8Z,11Z,14Z,17Z)/20:4(8Z,11Z,14Z,17Z)); TG(16:0/20:5(5Z,8Z,11Z,14Z,17Z)/20:5(5Z,8Z,11Z,14Z,17Z)); TG(16:0/20:5(5Z,8Z,11Z,14Z,17Z)/22:5(7Z,10Z,13Z,16Z,19Z)); TG(16:0/20:5(5Z,8Z,11Z,14Z,17Z)/22:6(4Z,7Z,10Z,13Z,16Z,19Z)); TG(16:0/20:5(5Z,8Z,11Z,14Z,17Z)/O-18:0); TG(16:0/22:5(7Z,10Z,13Z,16Z,19Z)/16:0); TG(16:0/22:5(7Z,10Z,13Z,16Z,19Z)/18:0); TG(16:0/22:5(7Z,10Z,13Z,16Z,19Z)/20:0); TG(16:0/22:5(7Z,10Z,13Z,16Z,19Z)/22:0); TG(16:0/22:5(7Z,10Z,13Z,16Z,19Z)/24:0); TG(16:0/22:5(7Z,10Z,13Z,16Z,19Z)/14:1(9Z)); TG(16:0/22:5(7Z,10Z,13Z,16Z,19Z)/16:1(9Z)); TG(16:0/22:5(7Z,10Z,13Z,16Z,19Z)/18:1(11Z)); TG(16:0/22:5(7Z,10Z,13Z,16Z,19Z)/18:1(9Z)); TG(16:0/22:5(7Z,10Z,13Z,16Z,19Z)/20:1(11Z)); TG(16:0/22:5(7Z,10Z,13Z,16Z,19Z)/20:3(5Z,8Z,11Z)); TG(16:0/22:5(7Z,10Z,13Z,16Z,19Z)/22:1(13Z)); TG(16:0/22:5(7Z,10Z,13Z,16Z,19Z)/24:1(15Z)); TG(16:0/22:5(7Z,10Z,13Z,16Z,19Z)/18:2(9Z,12Z)); TG(16:0/22:5(7Z,10Z,13Z,16Z,19Z)/18:3(6Z,9Z,12Z)); TG(16:0/22:5(7Z,10Z,13Z,16Z,19Z)/20:2n6); TG(16:0/22:5(7Z,10Z,13Z,16Z,19Z)/20:3n6); TG(16:0/22:5(7Z,10Z,13Z,16Z,19Z)/20:4(5Z,8Z,11Z,14Z)); TG(16:0/22:5(7Z,10Z,13Z,16Z,19Z)/22:2(13Z,16Z)); TG(16:0/22:5(7Z,10Z,13Z,16Z,19Z)/22:4(7Z,10Z,13Z,16Z)); TG(16:0/22:5(7Z,10Z,13Z,16Z,19Z)/22:5(4Z,7Z,10Z,13Z,16Z)); TG(16:0/22:5(7Z,10Z,13Z,16Z,19Z)/18:3(9Z,12Z,15Z)); TG(16:0/22:5(7Z,10Z,13Z,16Z,19Z)/18:4(6Z,9Z,12Z,15Z)); TG(16:0/22:5(7Z,10Z,13Z,16Z,19Z)/20:4(8Z,11Z,14Z,17Z)); TG(16:0/22:5(7Z,10Z,13Z,16Z,19Z)/20:5(5Z,8Z,11Z,14Z,17Z)); TG(16:0/22:5(7Z,10Z,13Z,16Z,19Z)/22:5(7Z,10Z,13Z,16Z,19Z)); TG(16:0/22:5(7Z,10Z,13Z,16Z,19Z)/22:6(4Z,7Z,10Z,13Z,16Z,19Z)); TG(16:0/22:5(7Z,10Z,13Z,16Z,19Z)/O-18:0); TG(16:0/22:6(4Z,7Z,10Z,13Z,16Z,19Z)/16:0); TG(16:0/22:6(4Z,7Z,10Z,13Z,16Z,19Z)/18:0); TG(16:0/22:6(4Z,7Z,10Z,13Z,16Z,19Z)/20:0); TG(16:0/22:6(4Z,7Z,10Z,13Z,16Z,19Z)/22:0); TG(16:0/22:6(4Z,7Z,10Z,13Z,16Z,19Z)/24:0); TG(16:0/22:6(4Z,7Z,10Z,13Z,16Z,19Z)/14:1(9Z)); TG(16:0/22:6(4Z,7Z,10Z,13Z,16Z,19Z)/16:1(9Z)); TG(16:0/22:6(4Z,7Z,10Z,13Z,16Z,19Z)/18:1(11Z)); TG(16:0/22:6(4Z,7Z,10Z,13Z,16Z,19Z)/18:1(9Z)); TG(16:0/22:6(4Z,7Z,10Z,13Z,16Z,19Z)/20:1(11Z)); TG(16:0/22:6(4Z,7Z,10Z,13Z,16Z,19Z)/20:3(5Z,8Z,11Z)); TG(16:0/22:6(4Z,7Z,10Z,13Z,16Z,19Z)/22:1(13Z)); TG(16:0/22:6(4Z,7Z,10Z,13Z,16Z,19Z)/24:1(15Z)); TG(16:0/22:6(4Z,7Z,10Z,13Z,16Z,19Z)/18:2(9Z,12Z)); TG(16:0/22:6(4Z,7Z,10Z,13Z,16Z,19Z)/18:3(6Z,9Z,12Z)); TG(16:0/22:6(4Z,7Z,10Z,13Z,16Z,19Z)/20:2n6); TG(16:0/22:6(4Z,7Z,10Z,13Z,16Z,19Z)/20:3n6); TG(16:0/22:6(4Z,7Z,10Z,13Z,16Z,19Z)/20:4(5Z,8Z,11Z,14Z)); TG(16:0/22:6(4Z,7Z,10Z,13Z,16Z,19Z)/22:2(13Z,16Z)); TG(16:0/22:6(4Z,7Z,10Z,13Z,16Z,19Z)/22:4(7Z,10Z,13Z,16Z)); TG(16:0/22:6(4Z,7Z,10Z,13Z,16Z,19Z)/22:5(4Z,7Z,10Z,13Z,16Z)); TG(16:0/22:6(4Z,7Z,10Z,13Z,16Z,19Z)/18:3(9Z,12Z,15Z)); TG(16:0/22:6(4Z,7Z,10Z,13Z,16Z,19Z)/18:4(6Z,9Z,12Z,15Z)); TG(16:0/22:6(4Z,7Z,10Z,13Z,16Z,19Z)/20:4(8Z,11Z,14Z,17Z)); TG(16:0/22:6(4Z,7Z,10Z,13Z,16Z,19Z)/20:5(5Z,8Z,11Z,14Z,17Z)); TG(16:0/22:6(4Z,7Z,10Z,13Z,16Z,19Z)/22:5(7Z,10Z,13Z,16Z,19Z)); TG(16:0/22:6(4Z,7Z,10Z,13Z,16Z,19Z)/22:6(4Z,7Z,10Z,13Z,16Z,19Z)); TG(16:0/22:6(4Z,7Z,10Z,13Z,16Z,19Z)/O-18:0); TG(16:0/O-18:0/16:0); TG(16:0/O-18:0/18:0); TG(16:0/O-18:0/20:0); TG(16:0/O-18:0/22:0); TG(16:0/O-18:0/24:0); TG(16:0/O-18:0/14:1(9Z)); TG(16:0/O-18:0/16:1(9Z)); TG(16:0/O-18:0/18:1(11Z)); TG(16:0/O-18:0/18:1(9Z)); TG(16:0/O-18:0/20:1(11Z)); TG(16:0/O-18:0/20:3(5Z,8Z,11Z)); TG(16:0/O-18:0/22:1(13Z)); TG(16:0/O-18:0/24:1(15Z)); TG(16:0/O-18:0/18:2(9Z,12Z)); TG(16:0/O-18:0/18:3(6Z,9Z,12Z)); TG(16:0/O-18:0/20:2n6); TG(16:0/O-18:0/20:3n6); TG(16:0/O-18:0/20:4(5Z,8Z,11Z,14Z)); TG(16:0/O-18:0/22:2(13Z,16Z)); TG(16:0/O-18:0/22:4(7Z,10Z,13Z,16Z)); TG(16:0/O-18:0/22:5(4Z,7Z,10Z,13Z,16Z)); TG(16:0/O-18:0/18:3(9Z,12Z,15Z)); TG(16:0/O-18:0/18:4(6Z,9Z,12Z,15Z)); TG(16:0/O-18:0/20:4(8Z,11Z,14Z,17Z)); TG(16:0/O-18:0/20:5(5Z,8Z,11Z,14Z,17Z)); TG(16:0/O-18:0/22:5(7Z,10Z,13Z,16Z,19Z)); TG(16:0/O-18:0/22:6(4Z,7Z,10Z,13Z,16Z,19Z)); TG(18:0/14:0/20:0); TG(18:0/14:0/22:0); TG(18:0/14:0/24:0); TG(18:0/14:0/14:1(9Z)); TG(18:0/14:0/20:1(11Z)); TG(18:0/14:0/20:3(5Z,8Z,11Z)); TG(18:0/14:0/22:1(13Z)); TG(18:0/14:0/24:1(15Z)); TG(18:0/14:0/18:3(6Z,9Z,12Z)); TG(18:0/14:0/20:2n6); TG(18:0/14:0/20:3n6); TG(18:0/14:0/20:4(5Z,8Z,11Z,14Z)); TG(18:0/14:0/22:2(13Z,16Z)); TG(18:0/14:0/22:4(7Z,10Z,13Z,16Z)); TG(18:0/14:0/22:5(4Z,7Z,10Z,13Z,16Z)); TG(18:0/14:0/18:3(9Z,12Z,15Z)); TG(18:0/14:0/18:4(6Z,9Z,12Z,15Z)); TG(18:0/14:0/20:4(8Z,11Z,14Z,17Z)); TG(18:0/14:0/20:5(5Z,8Z,11Z,14Z,17Z)); TG(18:0/14:0/22:5(7Z,10Z,13Z,16Z,19Z)); TG(18:0/14:0/22:6(4Z,7Z,10Z,13Z,16Z,19Z)); TG(18:0/14:0/O-18:0); TG(18:0/15:0/18:0); TG(18:0/15:0/20:0); TG(18:0/15:0/22:0); TG(18:0/15:0/24:0); TG(18:0/15:0/14:1(9Z)); TG(18:0/15:0/16:1(9Z)); TG(18:0/15:0/18:1(11Z)); TG(18:0/15:0/18:1(9Z)); TG(18:0/15:0/20:1(11Z)); TG(18:0/15:0/20:3(5Z,8Z,11Z)); TG(18:0/15:0/22:1(13Z)); TG(18:0/15:0/24:1(15Z)); TG(18:0/15:0/18:2(9Z,12Z)); TG(18:0/15:0/18:3(6Z,9Z,12Z)); TG(18:0/15:0/20:2n6); TG(18:0/15:0/20:3n6); TG(18:0/15:0/20:4(5Z,8Z,11Z,14Z)); TG(18:0/15:0/22:2(13Z,16Z)); TG(18:0/15:0/22:4(7Z,10Z,13Z,16Z)); TG(18:0/15:0/22:5(4Z,7Z,10Z,13Z,16Z)); TG(18:0/15:0/18:3(9Z,12Z,15Z)); TG(18:0/15:0/18:4(6Z,9Z,12Z,15Z)); TG(18:0/15:0/20:4(8Z,11Z,14Z,17Z)); TG(18:0/15:0/20:5(5Z,8Z,11Z,14Z,17Z)); TG(18:0/15:0/22:5(7Z,10Z,13Z,16Z,19Z)); TG(18:0/15:0/22:6(4Z,7Z,10Z,13Z,16Z,19Z)); TG(18:0/15:0/O-18:0); TG(18:0/16:0/18:0); TG(18:0/16:0/20:0); TG(18:0/16:0/22:0); TG(18:0/16:0/24:0); TG(18:0/16:0/14:1(9Z)); TG(18:0/16:0/16:1(9Z)); TG(18:0/16:0/18:1(9Z)); TG(18:0/16:0/20:1(11Z)); TG(18:0/16:0/20:3(5Z,8Z,11Z)); TG(18:0/16:0/22:1(13Z)); TG(18:0/16:0/24:1(15Z)); TG(18:0/16:0/18:2(9Z,12Z)); TG(18:0/16:0/18:3(6Z,9Z,12Z)); TG(18:0/16:0/20:2n6); TG(18:0/16:0/20:3n6); TG(18:0/16:0/20:4(5Z,8Z,11Z,14Z)); TG(18:0/16:0/22:2(13Z,16Z)); TG(18:0/16:0/22:4(7Z,10Z,13Z,16Z)); TG(18:0/16:0/22:5(4Z,7Z,10Z,13Z,16Z)); TG(18:0/16:0/18:4(6Z,9Z,12Z,15Z)); TG(18:0/16:0/20:4(8Z,11Z,14Z,17Z)); TG(18:0/16:0/20:5(5Z,8Z,11Z,14Z,17Z)); TG(18:0/16:0/22:5(7Z,10Z,13Z,16Z,19Z)); TG(18:0/16:0/22:6(4Z,7Z,10Z,13Z,16Z,19Z)); TG(18:0/16:0/O-18:0); TG(18:0/18:0/22:0); TG(18:0/18:0/24:0); TG(18:0/18:0/14:1(9Z)); TG(18:0/18:0/16:1(9Z)); TG(18:0/18:0/20:3(5Z,8Z,11Z)); TG(18:0/18:0/22:1(13Z)); TG(18:0/18:0/24:1(15Z)); TG(18:0/18:0/18:3(6Z,9Z,12Z)); TG(18:0/18:0/20:2n6); TG(18:0/18:0/20:3n6); TG(18:0/18:0/22:2(13Z,16Z)); TG(18:0/18:0/22:4(7Z,10Z,13Z,16Z)); TG(18:0/18:0/22:5(4Z,7Z,10Z,13Z,16Z)); TG(18:0/18:0/18:3(9Z,12Z,15Z)); TG(18:0/18:0/18:4(6Z,9Z,12Z,15Z)); TG(18:0/18:0/20:4(8Z,11Z,14Z,17Z)); TG(18:0/18:0/20:5(5Z,8Z,11Z,14Z,17Z)); TG(18:0/18:0/22:5(7Z,10Z,13Z,16Z,19Z)); TG(18:0/18:0/22:6(4Z,7Z,10Z,13Z,16Z,19Z)); TG(18:0/18:0/O-18:0); TG(18:0/20:0/18:0); TG(18:0/20:0/22:0); TG(18:0/20:0/24:0); TG(18:0/20:0/14:1(9Z)); TG(18:0/20:0/16:1(9Z)); TG(18:0/20:0/18:1(11Z)); TG(18:0/20:0/18:1(9Z)); TG(18:0/20:0/20:3(5Z,8Z,11Z)); TG(18:0/20:0/22:1(13Z)); TG(18:0/20:0/24:1(15Z)); TG(18:0/20:0/18:2(9Z,12Z)); TG(18:0/20:0/18:3(6Z,9Z,12Z)); TG(18:0/20:0/20:2n6); TG(18:0/20:0/20:3n6); TG(18:0/20:0/22:2(13Z,16Z)); TG(18:0/20:0/22:4(7Z,10Z,13Z,16Z)); TG(18:0/20:0/22:5(4Z,7Z,10Z,13Z,16Z)); TG(18:0/20:0/18:3(9Z,12Z,15Z)); TG(18:0/20:0/18:4(6Z,9Z,12Z,15Z)); TG(18:0/20:0/20:4(8Z,11Z,14Z,17Z)); TG(18:0/20:0/20:5(5Z,8Z,11Z,14Z,17Z)); TG(18:0/20:0/22:5(7Z,10Z,13Z,16Z,19Z)); TG(18:0/20:0/22:6(4Z,7Z,10Z,13Z,16Z,19Z)); TG(18:0/20:0/O-18:0); TG(18:0/22:0/18:0); TG(18:0/22:0/20:0); TG(18:0/22:0/22:0); TG(18:0/22:0/24:0); TG(18:0/22:0/14:1(9Z)); TG(18:0/22:0/16:1(9Z)); TG(18:0/22:0/18:1(11Z)); TG(18:0/22:0/18:1(9Z)); TG(18:0/22:0/20:1(11Z)); TG(18:0/22:0/20:3(5Z,8Z,11Z)); TG(18:0/22:0/22:1(13Z)); TG(18:0/22:0/24:1(15Z)); TG(18:0/22:0/18:2(9Z,12Z)); TG(18:0/22:0/18:3(6Z,9Z,12Z)); TG(18:0/22:0/20:2n6); TG(18:0/22:0/20:3n6); TG(18:0/22:0/20:4(5Z,8Z,11Z,14Z)); TG(18:0/22:0/22:2(13Z,16Z)); TG(18:0/22:0/22:4(7Z,10Z,13Z,16Z)); TG(18:0/22:0/22:5(4Z,7Z,10Z,13Z,16Z)); TG(18:0/22:0/18:3(9Z,12Z,15Z)); TG(18:0/22:0/18:4(6Z,9Z,12Z,15Z)); TG(18:0/22:0/20:4(8Z,11Z,14Z,17Z)); TG(18:0/22:0/20:5(5Z,8Z,11Z,14Z,17Z)); TG(18:0/22:0/22:5(7Z,10Z,13Z,16Z,19Z)); TG(18:0/22:0/22:6(4Z,7Z,10Z,13Z,16Z,19Z)); TG(18:0/22:0/O-18:0); TG(18:0/24:0/18:0); TG(18:0/24:0/20:0); TG(18:0/24:0/22:0); TG(18:0/24:0/24:0); TG(18:0/24:0/14:1(9Z)); TG(18:0/24:0/16:1(9Z)); TG(18:0/24:0/18:1(11Z)); TG(18:0/24:0/18:1(9Z)); TG(18:0/24:0/20:1(11Z)); TG(18:0/24:0/20:3(5Z,8Z,11Z)); TG(18:0/24:0/22:1(13Z)); TG(18:0/24:0/24:1(15Z)); TG(18:0/24:0/18:2(9Z,12Z)); TG(18:0/24:0/18:3(6Z,9Z,12Z)); TG(18:0/24:0/20:2n6); TG(18:0/24:0/20:3n6); TG(18:0/24:0/20:4(5Z,8Z,11Z,14Z)); TG(18:0/24:0/22:2(13Z,16Z)); TG(18:0/24:0/22:4(7Z,10Z,13Z,16Z)); TG(18:0/24:0/22:5(4Z,7Z,10Z,13Z,16Z)); TG(18:0/24:0/18:3(9Z,12Z,15Z)); TG(18:0/24:0/18:4(6Z,9Z,12Z,15Z)); TG(18:0/24:0/20:4(8Z,11Z,14Z,17Z)); TG(18:0/24:0/20:5(5Z,8Z,11Z,14Z,17Z)); TG(18:0/24:0/22:5(7Z,10Z,13Z,16Z,19Z)); TG(18:0/24:0/22:6(4Z,7Z,10Z,13Z,16Z,19Z)); TG(18:0/24:0/O-18:0); TG(18:0/14:1(9Z)/18:0); TG(18:0/14:1(9Z)/20:0); TG(18:0/14:1(9Z)/22:0); TG(18:0/14:1(9Z)/24:0); TG(18:0/14:1(9Z)/14:1(9Z)); TG(18:0/14:1(9Z)/16:1(9Z)); TG(18:0/14:1(9Z)/18:1(11Z)); TG(18:0/14:1(9Z)/18:1(9Z)); TG(18:0/14:1(9Z)/20:1(11Z)); TG(18:0/14:1(9Z)/20:3(5Z,8Z,11Z)); TG(18:0/14:1(9Z)/22:1(13Z)); TG(18:0/14:1(9Z)/24:1(15Z)); TG(18:0/14:1(9Z)/18:2(9Z,12Z)); TG(18:0/14:1(9Z)/18:3(6Z,9Z,12Z)); TG(18:0/14:1(9Z)/20:2n6); TG(18:0/14:1(9Z)/20:3n6); TG(18:0/14:1(9Z)/20:4(5Z,8Z,11Z,14Z)); TG(18:0/14:1(9Z)/22:2(13Z,16Z)); TG(18:0/14:1(9Z)/22:4(7Z,10Z,13Z,16Z)); TG(18:0/14:1(9Z)/22:5(4Z,7Z,10Z,13Z,16Z)); TG(18:0/14:1(9Z)/18:3(9Z,12Z,15Z)); TG(18:0/14:1(9Z)/18:4(6Z,9Z,12Z,15Z)); TG(18:0/14:1(9Z)/20:4(8Z,11Z,14Z,17Z)); TG(18:0/14:1(9Z)/20:5(5Z,8Z,11Z,14Z,17Z)); TG(18:0/14:1(9Z)/22:5(7Z,10Z,13Z,16Z,19Z)); TG(18:0/14:1(9Z)/22:6(4Z,7Z,10Z,13Z,16Z,19Z)); TG(18:0/14:1(9Z)/O-18:0); TG(18:0/16:1(9Z)/18:0); TG(18:0/16:1(9Z)/20:0); TG(18:0/16:1(9Z)/22:0); TG(18:0/16:1(9Z)/24:0); TG(18:0/16:1(9Z)/14:1(9Z)); TG(18:0/16:1(9Z)/16:1(9Z)); TG(18:0/16:1(9Z)/18:1(11Z)); TG(18:0/16:1(9Z)/18:1(9Z)); TG(18:0/16:1(9Z)/20:1(11Z)); TG(18:0/16:1(9Z)/20:3(5Z,8Z,11Z)); TG(18:0/16:1(9Z)/22:1(13Z)); TG(18:0/16:1(9Z)/24:1(15Z)); TG(18:0/16:1(9Z)/18:2(9Z,12Z)); TG(18:0/16:1(9Z)/18:3(6Z,9Z,12Z)); TG(18:0/16:1(9Z)/20:2n6); TG(18:0/16:1(9Z)/20:3n6); TG(18:0/16:1(9Z)/20:4(5Z,8Z,11Z,14Z)); TG(18:0/16:1(9Z)/22:2(13Z,16Z)); TG(18:0/16:1(9Z)/22:4(7Z,10Z,13Z,16Z)); TG(18:0/16:1(9Z)/22:5(4Z,7Z,10Z,13Z,16Z)); TG(18:0/16:1(9Z)/18:3(9Z,12Z,15Z)); TG(18:0/16:1(9Z)/18:4(6Z,9Z,12Z,15Z)); TG(18:0/16:1(9Z)/20:4(8Z,11Z,14Z,17Z)); TG(18:0/16:1(9Z)/20:5(5Z,8Z,11Z,14Z,17Z)); TG(18:0/16:1(9Z)/22:5(7Z,10Z,13Z,16Z,19Z)); TG(18:0/16:1(9Z)/22:6(4Z,7Z,10Z,13Z,16Z,19Z)); TG(18:0/16:1(9Z)/O-18:0); TG(18:0/18:1(11Z)/18:0); TG(18:0/18:1(11Z)/20:0); TG(18:0/18:1(11Z)/22:0); TG(18:0/18:1(11Z)/24:0); TG(18:0/18:1(11Z)/14:1(9Z)); TG(18:0/18:1(11Z)/16:1(9Z)); TG(18:0/18:1(11Z)/18:1(11Z)); TG(18:0/18:1(11Z)/18:1(9Z)); TG(18:0/18:1(11Z)/20:1(11Z)); TG(18:0/18:1(11Z)/20:3(5Z,8Z,11Z)); TG(18:0/18:1(11Z)/22:1(13Z)); TG(18:0/18:1(11Z)/24:1(15Z)); TG(18:0/18:1(11Z)/18:2(9Z,12Z)); TG(18:0/18:1(11Z)/18:3(6Z,9Z,12Z)); TG(18:0/18:1(11Z)/20:2n6); TG(18:0/18:1(11Z)/20:3n6); TG(18:0/18:1(11Z)/20:4(5Z,8Z,11Z,14Z)); TG(18:0/18:1(11Z)/22:2(13Z,16Z)); TG(18:0/18:1(11Z)/22:4(7Z,10Z,13Z,16Z)); TG(18:0/18:1(11Z)/22:5(4Z,7Z,10Z,13Z,16Z)); TG(18:0/18:1(11Z)/18:3(9Z,12Z,15Z)); TG(18:0/18:1(11Z)/18:4(6Z,9Z,12Z,15Z)); TG(18:0/18:1(11Z)/20:4(8Z,11Z,14Z,17Z)); TG(18:0/18:1(11Z)/20:5(5Z,8Z,11Z,14Z,17Z)); TG(18:0/18:1(11Z)/22:5(7Z,10Z,13Z,16Z,19Z)); TG(18:0/18:1(11Z)/22:6(4Z,7Z,10Z,13Z,16Z,19Z)); TG(18:0/18:1(11Z)/O-18:0); TG(18:0/18:1(9Z)/18:0); TG(18:0/18:1(9Z)/22:0); TG(18:0/18:1(9Z)/24:0); TG(18:0/18:1(9Z)/14:1(9Z)); TG(18:0/18:1(9Z)/16:1(9Z)); TG(18:0/18:1(9Z)/18:1(11Z)); TG(18:0/18:1(9Z)/20:3(5Z,8Z,11Z)); TG(18:0/18:1(9Z)/22:1(13Z)); TG(18:0/18:1(9Z)/24:1(15Z)); TG(18:0/18:1(9Z)/18:3(6Z,9Z,12Z)); TG(18:0/18:1(9Z)/20:2n6); TG(18:0/18:1(9Z)/20:3n6); TG(18:0/18:1(9Z)/22:2(13Z,16Z)); TG(18:0/18:1(9Z)/22:4(7Z,10Z,13Z,16Z)); TG(18:0/18:1(9Z)/22:5(4Z,7Z,10Z,13Z,16Z)); TG(18:0/18:1(9Z)/18:3(9Z,12Z,15Z)); TG(18:0/18:1(9Z)/18:4(6Z,9Z,12Z,15Z)); TG(18:0/18:1(9Z)/20:4(8Z,11Z,14Z,17Z)); TG(18:0/18:1(9Z)/20:5(5Z,8Z,11Z,14Z,17Z)); TG(18:0/18:1(9Z)/22:5(7Z,10Z,13Z,16Z,19Z)); TG(18:0/18:1(9Z)/22:6(4Z,7Z,10Z,13Z,16Z,19Z)); TG(18:0/18:1(9Z)/O-18:0); TG(18:0/20:1(11Z)/18:0); TG(18:0/20:1(11Z)/20:0); TG(18:0/20:1(11Z)/22:0); TG(18:0/20:1(11Z)/24:0); TG(18:0/20:1(11Z)/14:1(9Z)); TG(18:0/20:1(11Z)/16:1(9Z)); TG(18:0/20:1(11Z)/18:1(11Z)); TG(18:0/20:1(11Z)/18:1(9Z)); TG(18:0/20:1(11Z)/20:3(5Z,8Z,11Z)); TG(18:0/20:1(11Z)/22:1(13Z)); TG(18:0/20:1(11Z)/24:1(15Z)); TG(18:0/20:1(11Z)/18:2(9Z,12Z)); TG(18:0/20:1(11Z)/18:3(6Z,9Z,12Z)); TG(18:0/20:1(11Z)/20:2n6); TG(18:0/20:1(11Z)/20:3n6); TG(18:0/20:1(11Z)/22:2(13Z,16Z)); TG(18:0/20:1(11Z)/22:4(7Z,10Z,13Z,16Z)); TG(18:0/20:1(11Z)/22:5(4Z,7Z,10Z,13Z,16Z)); TG(18:0/20:1(11Z)/18:3(9Z,12Z,15Z)); TG(18:0/20:1(11Z)/18:4(6Z,9Z,12Z,15Z)); TG(18:0/20:1(11Z)/20:4(8Z,11Z,14Z,17Z)); TG(18:0/20:1(11Z)/20:5(5Z,8Z,11Z,14Z,17Z)); TG(18:0/20:1(11Z)/22:5(7Z,10Z,13Z,16Z,19Z)); TG(18:0/20:1(11Z)/22:6(4Z,7Z,10Z,13Z,16Z,19Z)); TG(18:0/20:1(11Z)/O-18:0); TG(18:0/20:3(5Z,8Z,11Z)/18:0); TG(18:0/20:3(5Z,8Z,11Z)/20:0); TG(18:0/20:3(5Z,8Z,11Z)/22:0); TG(18:0/20:3(5Z,8Z,11Z)/24:0); TG(18:0/20:3(5Z,8Z,11Z)/14:1(9Z)); TG(18:0/20:3(5Z,8Z,11Z)/16:1(9Z)); TG(18:0/20:3(5Z,8Z,11Z)/18:1(11Z)); TG(18:0/20:3(5Z,8Z,11Z)/18:1(9Z)); TG(18:0/20:3(5Z,8Z,11Z)/20:1(11Z)); TG(18:0/20:3(5Z,8Z,11Z)/20:3(5Z,8Z,11Z)); TG(18:0/20:3(5Z,8Z,11Z)/22:1(13Z)); TG(18:0/20:3(5Z,8Z,11Z)/24:1(15Z)); TG(18:0/20:3(5Z,8Z,11Z)/18:2(9Z,12Z)); TG(18:0/20:3(5Z,8Z,11Z)/18:3(6Z,9Z,12Z)); TG(18:0/20:3(5Z,8Z,11Z)/20:2n6); TG(18:0/20:3(5Z,8Z,11Z)/20:3n6); TG(18:0/20:3(5Z,8Z,11Z)/20:4(5Z,8Z,11Z,14Z)); TG(18:0/20:3(5Z,8Z,11Z)/22:2(13Z,16Z)); TG(18:0/20:3(5Z,8Z,11Z)/22:4(7Z,10Z,13Z,16Z)); TG(18:0/20:3(5Z,8Z,11Z)/22:5(4Z,7Z,10Z,13Z,16Z)); TG(18:0/20:3(5Z,8Z,11Z)/18:3(9Z,12Z,15Z)); TG(18:0/20:3(5Z,8Z,11Z)/18:4(6Z,9Z,12Z,15Z)); TG(18:0/20:3(5Z,8Z,11Z)/20:4(8Z,11Z,14Z,17Z)); TG(18:0/20:3(5Z,8Z,11Z)/20:5(5Z,8Z,11Z,14Z,17Z)); TG(18:0/20:3(5Z,8Z,11Z)/22:5(7Z,10Z,13Z,16Z,19Z)); TG(18:0/20:3(5Z,8Z,11Z)/22:6(4Z,7Z,10Z,13Z,16Z,19Z)); TG(18:0/20:3(5Z,8Z,11Z)/O-18:0); TG(18:0/22:1(13Z)/18:0); TG(18:0/22:1(13Z)/20:0); TG(18:0/22:1(13Z)/22:0); TG(18:0/22:1(13Z)/24:0); TG(18:0/22:1(13Z)/14:1(9Z)); TG(18:0/22:1(13Z)/16:1(9Z)); TG(18:0/22:1(13Z)/18:1(11Z)); TG(18:0/22:1(13Z)/18:1(9Z))

Protein: Monoglyceride lipase (gene MGLL, UniProt Q99685, HMDBP00314); also called HU-K5, Lysophospholipase homolog, Lysophospholipase-like, MGL, Monoacylglycerol lipase, MAGL (part 5 of 27)